One subsystem of Path2Models BMID000000141226, a genome-scale metabolic model of Desulfovibrio aespoeensis (strain ATCC 700646 / DSM 10631 / Aspo-2): 53 reactions and 57 genes.
The model assigns no subsystems; reactions are grouped by the KEGG pathway of their KEGG reaction, so a group may be only a fragment of its pathway. Arrows are two-way because the pipeline did not curate directions.

reaction | equation | compartment | EC | gene rule | PMID
L-Glutamate:ammonia ligase (ADP-forming) | H(+) + L-glutamine zwitterion + ADP + phosphate <=> NH4(+) + ATP + L-glutamate | intracellular | 6.3.1.2 | Daes_1136 or Daes_2680 or Daes_3284 or MetaCyc_GH9Z_2734_MONOMER or MetaCyc_GH9Z_3346_MONOMER | -
L-glutamate:NAD+ oxidoreductase (deaminating) | H2O + NAD(+) + L-glutamate <=> H(+) + NADH(2-) + NH4(+) + 2-oxoglutarate | intracellular | 1.4.1.2, 1.4.1.3, 1.4.1.4 | Daes_1242 or Daes_0687 or Daes_1954 or Daes_3100 | -
L-erythro-4-hydroxyglutamate:2-oxoglutarate aminotransferase | 2-oxoglutarate + 4-hydroxy-L-glutamate(1-) <=> L-glutamate + D-4-hydroxy-2-oxoglutarate | intracellular | 2.6.1.1, 2.6.1.23 | Daes_0687 or Daes_3100 | -
D-Aspartate:2-oxoglutarate aminotransferase | 4-hydroxy-L-glutamate(1-) + oxaloacetate <=> D-4-hydroxy-2-oxoglutarate + D-aspartate(1-) | intracellular | 2.6.1.21 | Daes_0687 or Daes_3100 | -
(S)-1-pyrroline-5-carboxylate:NAD+ oxidoreductase | 2 H2O + (S)-1-pyrroline-5-carboxylate + NAD(+) <=> H(+) + NADH(2-) + L-glutamate | intracellular | 1.5.1.-, 1.5.1.12 | Daes_2212 or MetaCyc_GH9Z_2260_MONOMER | -
(S)-1-pyrroline-5-carboxylate:NADP+ oxidoreductase | 2 H2O + (S)-1-pyrroline-5-carboxylate + NADP(+) <=> H(+) + NADPH + L-glutamate | intracellular | 1.5.1.12 | Daes_2212 | -
acetyl-CoA:L-glutamate N-acetyltransferase | H(+) + CoA + N-acetyl-L-glutamate(2-) <=> acetyl-CoA(4-) + L-glutamate | intracellular | 2.1.4.1, 2.3.1.1 | Daes_0723 or Daes_3130 or MetaCyc_GH9Z_733_MONOMER | -
N2-Acetyl-L-ornithine:L-glutamate N-acetyltransferase | L-ornithinium(1+) + N-acetyl-L-glutamate(2-) <=> N(2)-acetyl-L-ornithine zwitterion + L-glutamate | intracellular | 2.3.1.35 | Daes_0723 or MetaCyc_GH9Z_733_MONOMER | -
N2-Acetyl-L-ornithine amidohydrolase | H2O + N(2)-acetyl-L-ornithine zwitterion <=> L-ornithinium(1+) + acetate | intracellular | 3.5.1.14, 3.5.1.16 | Daes_0723 or MetaCyc_GH9Z_1519_MONOMER | -
L-Arginine amidinohydrolase | H2O + L-argininium(1+) <=> L-ornithinium(1+) + urea | intracellular | 3.5.3.1 | MetaCyc_GH9Z_885_MONOMER | -
L-ornithine ammonia-lyase (cyclizing; L-proline-forming) | L-ornithinium(1+) <=> L-proline + NH4(+) | intracellular | 4.3.1.12 | - | -
Creatinine iminohydrolase | H(+) + creatinine + H2O <=> NH4(+) + N-methylhydantoin | intracellular | 3.5.4.1, 3.5.4.21 | Daes_2101 | -
L-Glutamine amidohydrolase | H2O + L-glutamine zwitterion <=> NH4(+) + L-glutamate | intracellular | 1.4.1.13, 1.4.7.1, 3.5.1.2, 3.5.1.38, 4.3.3.6, 6.3.5.4, 6.3.5.5 | Daes_1136 or Daes_2680 or Daes_3284 or MetaCyc_GH9Z_11_MONOMER or MetaCyc_GH9Z_662_MONOMER or MetaCyc_GH9Z_726_MONOMER or MetaCyc_GH9Z_1223_MONOMER or MetaCyc_GH9Z_1710_MONOMER or MetaCyc_GH9Z_1998_MONOMER or MetaCyc_GH9Z_2332_MONOMER or MetaCyc_GH9Z_2984_MONOMER or MetaCyc_GH9Z_3371_MONOMER or MetaCyc_GH9Z_710_MONOMER or MetaCyc_GH9Z_725_MONOMER or MetaCyc_GH9Z_1551_MONOMER | -
L-Glutamate 5-semialdehyde:NAD+ oxidoreductase | H2O + L-glutamic 5-semialdehyde zwitterion + NAD(+) <=> 2 H(+) + NADH(2-) + L-glutamate | intracellular | 1.5.1.12 | Daes_2212 | -
ATP:L-glutamate 5-phosphotransferase | ATP + L-glutamate <=> L-gamma-glutamyl phosphate(2-) + ADP | intracellular | 2.7.2.11 | Daes_2878 or MetaCyc_GH9Z_2934_MONOMER | -
L-glutamate-5-semialdehyde:NADP+ 5-oxidoreductase (phosphorylating) | H(+) + L-gamma-glutamyl phosphate(2-) + NADPH <=> L-glutamic 5-semialdehyde zwitterion + NADP(+) + phosphate | intracellular | 1.2.1.41 | Daes_2351 or MetaCyc_GH9Z_2404_MONOMER | -
R03314 | H(+) + H2O + (S)-1-pyrroline-5-carboxylate <=> L-glutamic 5-semialdehyde zwitterion | intracellular | - | - | -
N-acetyl-L-glutamate-5-semialdehyde:NADP+ 5-oxidoreductase (phosphrylating) | H(+) + N-acetyl-L-gamma-glutamyl phosphate(3-) + NADPH <=> 2-acetamido-5-oxopentanoate + NADP(+) + phosphate | intracellular | 1.2.1.38 | Daes_0987 or MetaCyc_GH9Z_1003_MONOMER | -
N2-Acetyl-L-ornithine:2-oxoglutarate aminotransferase | 2-oxoglutarate + N(2)-acetyl-L-ornithine zwitterion <=> 2-acetamido-5-oxopentanoate + L-glutamate | intracellular | 2.6.1.11 | MetaCyc_GH9Z_1546_MONOMER | -
L-Glutamate:NADP+ oxidoreductase (deaminating) | H2O + NADP(+) + L-glutamate <=> H(+) + NH4(+) + 2-oxoglutarate + NADPH | intracellular | 1.4.1.13, 1.4.1.2, 1.4.1.3, 1.4.1.4 | Daes_0687 or Daes_1242 or Daes_1954 or Daes_3100 or MetaCyc_GH9Z_1551_MONOMER | -
N2-succinyl-L-ornithine:2-oxoglutarate 5-aminotransferase | N(2)-succinyl-L-ornithinate(1-) + 2-oxoglutarate <=> N-succinyl-L-glutamic 5-semialdehyde(2-) + L-glutamate | intracellular | 2.6.1.81 | MetaCyc_GH9Z_1546_MONOMER | -
N-succinyl-L-glutamate amidohydrolase | succinate(2-) + L-glutamate <=> N-(3-carboxylatopropanoyl)-L-glutamate(3-) + H2O | intracellular | 3.5.1.96 | MetaCyc_GH9Z_2558_MONOMER | -
N-succinyl-L-glutamate 5-semialdehyde:NAD+ oxidoreductase | 2 H(+) + NADH(2-) + N-(3-carboxylatopropanoyl)-L-glutamate(3-) <=> N-succinyl-L-glutamic 5-semialdehyde(2-) + H2O + NAD(+) | intracellular | 1.2.1.71 | MetaCyc_GH9Z_2260_MONOMER | -
L-Proline:NAD+ 5-oxidoreductase | H(+) + H(+) + NADH(2-) + (S)-1-pyrroline-5-carboxylate <=> L-proline + NAD(+) | intracellular | 1.5.1.2, 1.5.99.8 | Daes_1507 or Daes_0705 or Daes_2212 | -
trans-4-Hydroxy-L-proline:NAD+ 5-oxidoreductase | H(+) + H(+) + NADH(2-) + 1-pyrroline-3-hydroxy-5-carboxylate <=> NAD(+) + trans-4-hydroxy-L-proline zwitterion | intracellular | 1.5.1.12, 1.5.1.2 | Daes_1507 | -
trans-4-Hydroxy-L-proline:NADP+ 5-oxidoreductase | H(+) + H(+) + NADPH + 1-pyrroline-3-hydroxy-5-carboxylate <=> NADP(+) + trans-4-hydroxy-L-proline zwitterion | intracellular | 1.5.1.12, 1.5.1.2 | Daes_1507 | -
trans-4-Hydroxy-L-proline:(acceptor) oxidoreductase | H(+) + FADH2 + 1-pyrroline-3-hydroxy-5-carboxylate <=> trans-4-hydroxy-L-proline zwitterion + FAD | intracellular | 1.5.-.-, 1.5.1.12, 1.5.99.8 | Daes_1507 | -
L-Proline:NADP+ 5-oxidoreductase | 2 H(+) + (S)-1-pyrroline-5-carboxylate + NADPH <=> L-proline + NADP(+) | intracellular | 1.5.1.2 | Daes_1507 or Daes_0705 or Daes_2212 or MetaCyc_GH9Z_1534_MONOMER | -
L-1-Pyrroline-3-hydroxy-5-carboxylate:NADP+ oxidoreductase | 2 H2O + NADP(+) + 1-pyrroline-3-hydroxy-5-carboxylate <=> H(+) + 4-hydroxy-L-glutamate(1-) + NADPH | intracellular | 1.5.1.12 | Daes_2212 | -
L-1-Pyrroline-3-hydroxy-5-carboxylate:NAD+ oxidoreductase | 2 H2O + NAD(+) + 1-pyrroline-3-hydroxy-5-carboxylate <=> H(+) + NADH(2-) + 4-hydroxy-L-glutamate(1-) | intracellular | 1.5.1.-, 1.5.1.12 | Daes_2212 | -
L-erythro-4-Hydroxyglutamate:NAD+ oxidoreductase | H2O + L-4-hydroxyglutamate semialdehyde + NAD(+) <=> 2 H(+) + NADH(2-) + 4-hydroxy-L-glutamate(1-) | intracellular | 1.5.1.12, 1.5.99.8 | Daes_2212 or Daes_0705 | -
N4-Acetylaminobutanal:NAD+ oxidoreductase | 2 H(+) + NADH(2-) + 4-acetamidobutanoate <=> 4-acetamidobutanal + H2O + NAD(+) | intracellular | 1.2.1.3 | MetaCyc_GH9Z_2260_MONOMER | -
N-(omega)-Hydroxyarginine,NADPH:oxygen oxidoreductase (nitric-oxide-forming) | H(+) + 2 H2O + 2 L-citrulline zwitterion + 2 nitric oxide + NADP(+) <=> 2 H(+) + 2 N(omega)-hydroxyarginine + 2 dioxygen + NADPH | intracellular | 1.14.13.165, 1.14.13.39 | MetaCyc_GH9Z_819_MONOMER | -
L-Arginine,NADPH:oxygen oxidoreductase (N-(omega)-hydroxyarginine-forming) | H(+) + dioxygen + NADPH + L-argininium(1+) <=> H(+) + N(omega)-hydroxyarginine + H2O + NADP(+) | intracellular | 1.14.13.165, 1.14.13.39 | MetaCyc_GH9Z_819_MONOMER | -
L-Arginine,NADPH:oxygen oxidoreductase (nitric-oxide-forming) | 4 H2O + 2 L-citrulline zwitterion + 2 nitric oxide + 3 NADP(+) <=> H(+) + 4 dioxygen + 3 NADPH + 2 L-argininium(1+) | intracellular | 1.14.13.165, 1.14.13.39 | MetaCyc_GH9Z_819_MONOMER | -
2-(Nomega-L-arginino)succinate arginine-lyase (fumarate-forming) | L-argininium(1+) + fumarate(2-) <=> (N(omega)-L-arginino)succinate(1-) | intracellular | 4.3.2.1 | Daes_1254 or MetaCyc_GH9Z_1276_MONOMER | -
L-Citrulline:L-aspartate ligase (AMP-forming) | H(+) + diphosphate(3-) + AMP + (N(omega)-L-arginino)succinate(1-) <=> L-citrulline zwitterion + ATP + L-aspartate(1-) | intracellular | 6.3.4.5 | Daes_1253 or MetaCyc_GH9Z_1275_MONOMER | -
Carbamoyl-phosphate:L-ornithine carbamoyltransferase | H(+) + L-citrulline zwitterion + phosphate <=> L-ornithinium(1+) + carbamoyl phosphate(2-) | intracellular | 2.1.3.3 | MetaCyc_GH9Z_1274_MONOMER | -
Carbon-dioxide:ammonia ligase (ADP-forming,carbamate-phosphorylating) | 3 H(+) + carbamoyl phosphate(2-) + 2 ADP + phosphate <=> CO(2) + NH4(+) + H2O + 2 ATP | intracellular | 6.3.4.16 | MetaCyc_GH9Z_1223_MONOMER or MetaCyc_GH9Z_2332_MONOMER | -
L-arginine carboxy-lyase (agmatine-forming) | H(+) + L-argininium(1+) <=> CO(2) + agmatinium(2+) | intracellular | 4.1.1.19 | Daes_0894 or MetaCyc_GH9Z_909_MONOMER or MetaCyc_GH9Z_2649_MONOMER | -
Agmatine amidinohydrolase | H2O + agmatinium(2+) <=> urea + putrescine | intracellular | 3.5.3.11 | Daes_0891 or MetaCyc_GH9Z_885_MONOMER or MetaCyc_GH9Z_906_MONOMER | -
glutamate putrescine ligase | H(+) + gamma-L-glutamylputrescinium(1+) + ADP + phosphate <=> putrescine + ATP + L-glutamate | intracellular | 6.3.1.11 | MetaCyc_GH9Z_1152_MONOMER | -
4-(Glutamylamino)butanoate amidohydrolase | 4-(L-gamma-glutamylamino)butanoate + H2O <=> 4-aminobutanoate + L-glutamate | intracellular | 3.5.1.94 | - | -
carboxyspermidine carboxy-lyase (spermidine-forming) | H(+) + carboxyspermidine <=> spermidine(3+) + CO(2) | intracellular | 4.1.1.-, 4.1.1.96 | Daes_0892 | -
carboxynorspermidine carboxy-lyase (norspermidine-forming) | H(+) + carboxynorspermidine <=> CO(2) + bis(3-azaniumylpropyl)azanium | intracellular | 4.1.1.-, 4.1.1.96 | Daes_0892 or MetaCyc_GH9Z_907_MONOMER | -
L-Arginine:oxygen 2-oxidoreductase (decarboxylating) | dioxygen + L-argininium(1+) <=> CO(2) + H2O + 4-guanidiniumylbutanamide(1+) | intracellular | 1.13.12.1 | MetaCyc_GH9Z_909_MONOMER | -
N2-succinyl-L-arginine iminohydrolase (decarboxylating) | 2 H(+) + N(2)-(3-carboxylatopropionyl)-L-arginine(1-) + 2 H2O <=> N(2)-succinyl-L-ornithinate(1-) + CO(2) + 2 NH4(+) | intracellular | 2.6.1.69, 3.5.3.23 | - | -
ATP:carbamate phosphotransferase | 2 H(+) + carbamoyl phosphate(2-) + ADP <=> CO(2) + NH4(+) + ATP | intracellular | 2.7.2.2 | - | -
R07415 | gamma-L-glutamylputrescinium(1+) + H2O + dioxygen <=> gamma-glutamyl-gamma-aminobutyraldehyde + NH4(+) + hydrogen peroxide | intracellular | 1.4.3.- | - | -
R07418 | 2 H(+) + 4-(L-gamma-glutamylamino)butanoate + NADPH <=> gamma-glutamyl-gamma-aminobutyraldehyde + H2O + NADP(+) | intracellular | 1.2.1.- | MetaCyc_GH9Z_2260_MONOMER | -
N-acetyl-L-citrulline amidohydrolase | H2O + N-acetyl-L-citrullinate <=> L-citrulline zwitterion + acetate | intracellular | 3.5.1.16, 3.5.1.- | MetaCyc_GH9Z_1519_MONOMER | -
L-proline:(acceptor) oxidoreductase | H(+) + AH2 + (S)-1-pyrroline-5-carboxylate <=> L-proline + an oxidized electron acceptor | intracellular | 1.5.99.8 | Daes_0705 or Daes_2212 or Daes_1507 or MetaCyc_GH9Z_715_MONOMER | -
ATP:N-acetyl-L-glutamate 5-phosphotransferase | ATP + N-acetyl-L-glutamate(2-) <=> N-acetyl-L-gamma-glutamyl phosphate(3-) + ADP | intracellular | 2.7.2.8 | Daes_2882 or MetaCyc_GH9Z_2938_MONOMER | -

Subsystem: Arginine and proline metabolism